One subsystem of iCBI665 (TrinhLab/ctherm-gem), a genome-scale metabolic model of an organism or community that the file does not name: 18 reactions and 5 genes.
The model file names no subsystems; reactions are grouped by the subsystem or pathway that their identifiers have in BiGG, VMH, KEGG or MetaCyc, so a group may be only a fragment of its pathway.

reaction | equation | compartment | EC | gene rule | PMID
ITP cytidine 5 phosphotransferase | Cytidine + ITP → CMP + H plus + IDP | cytosol_0 | 2.7.1.48 | CLO1313_RS09560_CDS_1 | -
CTP aminohydrolase | CTP + H2O + H plus → NH3 + UTP | cytosol_0 | 3.5.4.13 | CLO1313_RS11380_CDS_1 | -
UTP cytidine 5 phosphotransferase | Cytidine + UTP → CMP + H plus + UDP | cytosol_0 | 2.7.1.48 | CLO1313_RS09560_CDS_1 | -
dCMP aminohydrolase | dCMP + H2O + H plus ⇌ dUMP + NH3 | cytosol_0 | 3.5.4.12 | CLO1313_RS00960_CDS_1 | -
S dihydroorotate amidohydrolase | S Dihydroorotate + H2O ⇌ N Carbamoyl L aspartate + H plus | cytosol_0 | 3.5.2.3 | CLO1313_RS06425_CDS_1 | -
UTP uridine 5 phosphotransferase | Uridine + UTP → H plus + UDP + UMP | cytosol_0 | 2.7.1.48 | CLO1313_RS09560_CDS_1 | -
ITP uridine 5 phosphotransferase | ITP + Uridine → H plus + IDP + UMP | cytosol_0 | 2.7.1.48 | CLO1313_RS09560_CDS_1 | -
dATP cytidine 5 phosphotransferase | Cytidine + dATP → CMP + dADP + H plus | cytosol_0 | 2.7.1.48 | CLO1313_RS09560_CDS_1 | -
dATP uridine 5 phosphotransferase | dATP + Uridine → dADP + H plus + UMP | cytosol_0 | 2.7.1.48 | CLO1313_RS09560_CDS_1 | -
dGTP uridine 5 phosphotransferase | dGTP + Uridine → dGDP + H plus + UMP | cytosol_0 | 2.7.1.48 | CLO1313_RS09560_CDS_1 | -
dGTP cytidine 5 phosphotransferase | Cytidine + dGTP → CMP + dGDP + H plus | cytosol_0 | 2.7.1.48 | CLO1313_RS09560_CDS_1 | -
dTTP cytidine 5 phosphotransferase | Cytidine + TTP → CMP + dTDP + H plus | cytosol_0 | 2.7.1.48 | CLO1313_RS09560_CDS_1 | -
dTTP uridine 5 phosphotransferase | TTP + Uridine → dTDP + H plus + UMP | cytosol_0 | 2.7.1.48 | CLO1313_RS09560_CDS_1 | -
Cytidine orthophosphate alpha D ribosyltransferase | Cytidine + Phosphate ⇌ Cytosine + Ribose 1 phosphate | cytosol_0 | 2.4.2.2 | CLO1313_RS07795_CDS_1 | -
dCTP uridine 5 phosphotransferase | dCTP + Uridine → dCDP + H plus + UMP | cytosol_0 | 2.7.1.48 | CLO1313_RS09560_CDS_1 | -
dUTP uridine 5 phosphotransferase | dUTP + Uridine → dUDP + H plus + UMP | cytosol_0 | 2.7.1.48 | CLO1313_RS09560_CDS_1 | -
dCTP cytidine 5 phosphotransferase | Cytidine + dCTP → CMP + dCDP + H plus | cytosol_0 | 2.7.1.48 | CLO1313_RS09560_CDS_1 | -
dUTP cytidine 5 phosphotransferase | Cytidine + dUTP → CMP + dUDP + H plus | cytosol_0 | 2.7.1.48 | CLO1313_RS09560_CDS_1 | -

Subsystem: Pyrimidine metabolism